Fructose and mannose metabolism in Lactobacillus agilis DSM 20509
Subsystem of AGORA2 Lactobacillus agilis DSM 20509, a genome-scale metabolic model of Lactobacillus agilis DSM 20509, version 2.01. It holds 10 reactions and 12 genes.
Reactions are grouped by the subsystem they have in other AGORA2 strains.

- D-Fructose 1-phosphate <-> Dihydroxyacetone phosphate + D-Glyceraldehyde in the cytoplasm. D-Fructose 1-Phosphate D-Glyceraldehyde-3-Phosphate-Lyase (EC 4.1.2.13), encoded by FC14_RS02285 or FC14_RS02620.
- L-Rhamnulose 1-phosphate <-> Dihydroxyacetone phosphate + (S)-lactaldehyde in the cytoplasm. Rhamnulose-1-phosphate aldolase (EC 4.1.2.19), encoded by FC14_RS10180.
- ATP + D-Fructose -> ADP + D-Fructose 6-phosphate + proton in the cytoplasm. Hexokinase (D-Fructose:ATP) (EC 2.7.1.1, 2.7.1.4), encoded by FC14_RS00625.
- D-Fructose 6-phosphate + hydrogenphosphate -> Acetyl phosphate + D-Erythrose 4-phosphate + Water in the cytoplasm. D-Fructose-6-phosphate D-erythrose-4-phosphate-lyase (EC 4.1.2.22), encoded by FC14_RS03770.
- D-Mannitol 1-phosphate + Nicotinamide adenine dinucleotide <-> D-Fructose 6-phosphate + proton + Nicotinamide adenine dinucleotide - reduced in the cytoplasm. mannitol-1-phosphate 5-dehydrogenase (EC 1.1.1.17), encoded by FC14_RS00350.
- D-Mannose 6-phosphate <-> D-Fructose 6-phosphate in the cytoplasm. Mannose-6-Phosphate Isomerase (EC 5.3.1.8), encoded by FC14_RS04030.
- Water + mannotriose (beta-1,4) <-> D-Galactose + Melibiose in the cytoplasm. Alpha-galactosidase (EC 3.2.1.22), encoded by FC14_RS00020 or FC14_RS03970.
- D-Mannose 1-phosphate <-> D-Mannose 6-phosphate in the cytoplasm. Phosphomannomutase (EC 5.4.2.8), encoded by FC14_RS07635.
- L-Rhamnose <-> L-Rhamnulose in the cytoplasm. L-rhamnose isomerase (EC 5.3.1.14), encoded by FC14_RS10175.
- ATP + L-Rhamnulose -> ADP + proton + L-Rhamnulose 1-phosphate in the cytoplasm. rhamnulokinase (EC 2.7.1.5), encoded by FC14_RS10170.